Mevalonate Branch of Isoprenoid Biosynthesis in Francisella tularensis subsp. novicida U112
Subsystem of Francisella tularensis subsp. novicida U112 SEED model (ModelSEED/ProjectNotebooks), a genome-scale metabolic model of Francisella tularensis subsp. novicida U112. It holds 9 reactions and 7 genes.

reaction | equation | compartment | EC | gene rule | PMID
rxn03909: 1-Deoxy-D-xylulose-5-phosphate pyruvate-lyase (carboxylating) | Pyruvate + H+ + Glyceraldehyde3-phosphate -> CO2 + 1-deoxy-D-xylulose5-phosphate | cytosol | 2.2.1.7 | peg.885 | -
rxn03958: 1-Deoxy-D-xylulose-5-phosphate isomeroreductase | NADP + 2-C-methyl-D-erythritol4-phosphate <-> NADPH + H+ + 1-deoxy-D-xylulose5-phosphate | cytosol | 1.1.1.267 | peg.1454 | -
rxn04113: isopentenyl-diphosphate:NAD(P)+ oxidoreductase | NADPH + H+ + 1-Hydroxy-2-methyl-2-butenyl 4-diphosphate -> H2O + NADP + Isopentenyldiphosphate | cytosol | 1.17.1.2 | peg.348 | -
rxn04308: di-trans,poly-cis-Decaprenyl-diphosphate:isopentenyl-diphosphate | 7 Isopentenyldiphosphate + trans,trans,cis-Geranylgeranyl diphosphate -> 7 PPi + Bactoprenyl diphosphate | cytosol | 2.5.1.31 | peg.234 | -
rxn03843: Farnesyl diphosphate:Isopentenyl diphosphate farnesyl transferase | Isopentenyldiphosphate + Farnesyldiphosphate -> PPi + trans,trans,cis-Geranylgeranyl diphosphate | cytosol | 2.5.1.- | peg.234 | -
rxn04996: dimethyallyl diphosphate:NADP+ oxidoreductase | NADPH + H+ + 1-Hydroxy-2-methyl-2-butenyl 4-diphosphate -> H2O + NADP + DMAPP | cytosol | 1.17.1.2 | peg.348 | -
rxn03907: CTP: 2-C-Methyl-D-erythritol 4-phosphate cytidylyltransferase | CTP + 2-C-methyl-D-erythritol4-phosphate <-> PPi + 4--cytidine5-diphospho-2-C-methyl-D-erythritol | cytosol | 2.7.7.60 | peg.614 | -
rxn03908: ATP: 4-(Cytidine 5'-diphospho)-2-C-methyl-D-erythritol | ATP + 4--cytidine5-diphospho-2-C-methyl-D-erythritol <-> ADP + 2-phospho-4--cytidine5-diphospho-2-C-methyl-D-erythritol | cytosol | 2.7.1.148 | peg.145 | -
rxn03910: 2-Phospho-4-(cytidine 5'-diphospho)-2-C-methyl-D-erythritol | 2-phospho-4--cytidine5-diphospho-2-C-methyl-D-erythritol <-> CMP + 2-C-methyl-D-erythritol2-4-cyclodiphosphate | cytosol | 4.6.1.12 | peg.1099 | -